ppGpp biosynthesis in an organism or community that the file does not name
Subsystem of output_orthofinder_from_IAI1 (PaulineGHG/aucomana), a genome-scale metabolic model of an organism or community that the file does not name. It holds 6 reactions and 4 genes.

1. multifunctional nucleoside diphosphate kinase and apyrimidinic endonuclease and 3'-phosphodiesterase
   GDP + ATP → ADP + GTP  (cytosol)
   Genes: EcHS_A2669

2. (p)ppGpp synthetase I/GTP pyrophosphokinase
   ATP + GDP → AMP + ppGpp + H+  (cytosol)
   Genes: (EcHS_A2928) or (EcHS_A3861)

3. bifunctional (p)ppGpp synthetase II and guanosine-3',5'-bis pyrophosphate 3'-pyrophosphohydrolase
   ppGpp + H2O → diphosphate + GDP  (cytosol)
   Genes: EcHS_A3861

4. (p)ppGpp synthetase I/GTP pyrophosphokinase
   ATP + GTP → pppGpp + AMP + H+  (cytosol)
   Genes: (EcHS_A2928) or (EcHS_A3861)

5. guanosine pentaphosphatase/exopolyphosphatase
   H2O + pppGpp → ppGpp + H+ + phosphate  (cytosol)
   Genes: EcHS_A3995

6. bifunctional (p)ppGpp synthetase II and guanosine-3',5'-bis pyrophosphate 3'-pyrophosphohydrolase
   pppGpp + H2O → GTP + diphosphate  (cytosol)
   Genes: EcHS_A3861